HOT1A3_2OrMore_nogap_model_SEED_model (wosnat/HOT1A3-model): Phenylalanine metabolism
Organism: an organism or community that the file does not name
10 reactions and 16 genes.
The model file names no subsystems; reactions are grouped by the subsystem or pathway that their identifiers have in BiGG, VMH, KEGG or MetaCyc, so a group may be only a fragment of its pathway.

- O2 + L-Phenylalanine + Tetrahydrobiopterin => H2O + L-Tyrosine + Dihydrobiopterin in the cytosol_0. L Phenylalanine tetrahydrobiopterin oxygen oxidoreductase 4 hydroxylating (EC 1.14.16.1), encoded by ACZ81_RS05480.
- 2-Oxoglutarate + D-Phenylalanine <=> Phenylpyruvate + D-Glutamate in the cytosol_0. D-Phenylalanine:2-oxoglutarate aminotransferase (EC 2.6.1.21), encoded by ACZ81_RS11185.
- O2 + Phenylpyruvate => CO2 + 2-Hydroxyphenylacetate in the cytosol_0. Phenylpyruvate:oxygen oxidoreductase (hydroxylating,decarboxylating) (EC 1.13.11.27), encoded by ACZ81_RS07490.
- 2-Oxoglutarate + L-Phenylalanine <=> L-Glutamate + Phenylpyruvate in the cytosol_0. L-Phenylalanine:2-oxoglutarate aminotransferase (EC 2.6.1.1, 2.6.1.5, 2.6.1.57), encoded by ACZ81_RS12715 or ACZ81_RS16165 or ACZ81_RS11065 or ACZ81_RS11420.
- O2 + L-Phenylalanine => H2O + CO2 + 2-Phenylacetamide in the cytosol_0. L-Phenylalanine:oxygen 2-oxidoreductase (decarboxylating) (EC 1.11.1.21, 1.11.1.7, 1.13.12.9), encoded by ACZ81_RS16130.
- H2O + H+ + 2-Phenylacetamide <=> NH3 + PACT in the cytosol_0. 2-phenylacetamide amidohydrolase (EC 3.5.1.4), encoded by ACZ81_RS19175 or ACZ81_RS07900.
- CoA + (5Z)-7-carboxy-3-oxohept-5-enoyl-CoA <=> Acetyl-CoA + 5-Carboxy-2-pentenoyl-CoA in the cytosol_0. 3-oxo-5,6-dehydrosuberyl-CoA thiolase (EC 2.3.1.16), encoded by ACZ81_RS06155 or ACZ81_RS02645 or ACZ81_RS08655.
- Acetyl-CoA + 5 H+ + Succinyl-CoA => CoA + 3-Oxoadipyl-CoA in the cytosol_0. Succinyl-CoA:acetyl-CoA C-acyltransferase (EC 2.3.1.-, 2.3.1.16, 2.3.1.174), encoded by ACZ81_RS08655 or ACZ81_RS06155 or ACZ81_RS02645.
- NAD + 4 H+ + (3S)-3-Hydroxyadipyl-CoA <=> NADH + 3-Oxoadipyl-CoA in the cytosol_0. (S)-3-hydroxyacyl-CoA:NAD+ oxidoreductase (EC 1.1.1.157, 1.1.1.35), encoded by ACZ81_RS02650 or ACZ81_RS06160.
- H2O + 5-Carboxy-2-pentenoyl-CoA <=> H+ + (3S)-3-Hydroxyadipyl-CoA in the cytosol_0. (3S)-3-hydroxyacyl-CoA hydro-lyase (EC 4.2.1.17), encoded by ACZ81_RS14040 or ACZ81_RS06160.

Genes: ACZ81_RS19175, ACZ81_RS07900, ACZ81_RS07490, ACZ81_RS05480, ACZ81_RS02650, ACZ81_RS06160, ACZ81_RS11185, ACZ81_RS16130, ACZ81_RS08655, ACZ81_RS06155, ACZ81_RS02645, ACZ81_RS14040, ACZ81_RS12715, ACZ81_RS16165, ACZ81_RS11065, ACZ81_RS11420